Terpenoid backbone biosynthesis in Thermoanaerobacter italicus (strain DSM 9252 / Ab9)
Subsystem of Path2Models BMID000000140924, a genome-scale metabolic model of Thermoanaerobacter italicus (strain DSM 9252 / Ab9). It holds 16 reactions and 22 genes.
The model assigns no subsystems; reactions are grouped by the KEGG pathway of their KEGG reaction, so a group may be only a fragment of its pathway. Arrows are two-way because the pipeline did not curate directions.

reaction | equation | compartment | EC | gene rule | PMID
1-Deoxy-D-xylulose-5-phosphate pyruvate-lyase (carboxylating) | H(+) + pyruvate + D-glyceraldehyde 3-phosphate <=> CO(2) + 1-deoxy-D-xylulose 5-phosphate(2-) | intracellular | 2.2.1.7 | Thit_1092 or MetaCyc_GHTM_1129_MONOMER | -
1-Deoxy-D-xylulose-5-phosphate isomeroreductase | H(+) + NADPH + 1-deoxy-D-xylulose 5-phosphate(2-) <=> 2-C-methyl-D-erythritol 4-phosphate(2-) + NADP(+) | intracellular | 1.1.1.267 | Thit_1196 or MetaCyc_GHTM_1233_MONOMER | -
CTP: 2-C-Methyl-D-erythritol 4-phosphate cytidylyltransferase | H(+) + diphosphate(3-) + 4-CDP-2-C-methyl-D-erythritol(2-) <=> H(+) + 2-C-methyl-D-erythritol 4-phosphate(2-) + CTP(3-) | intracellular | 2.7.7.60 | Thit_2003 or MetaCyc_GHTM_2071_MONOMER | -
dimethyallyl diphosphate:NADP+ oxidoreductase | Dimethylallyl diphosphate + H2O + NADP(+) <=> H(+) + NADPH + 1-hydroxy-2-methyl-2-(E)-butenyl 4-diphosphate | intracellular | 1.17.1.2 | Thit_1147 or MetaCyc_GHTM_1184_MONOMER | -
(E)-4-hydroxy-3-methylbut-2-en-1-yl-diphosphate:oxidized ferredoxin oxidoreductase (hydrating) | H(+) + 2-C-methyl-D-erythritol 2,4-cyclic diphosphate(2-) + 2 reduced ferredoxin <=> 2 oxidized ferredoxin + H2O + 1-hydroxy-2-methyl-2-(E)-butenyl 4-diphosphate | intracellular | 1.17.7.1 | Thit_1194 or MetaCyc_GHTM_1231_MONOMER | -
R08210 | Dimethylallyl diphosphate + H2O + NAD(+) <=> H(+) + NADH(2-) + 1-hydroxy-2-methyl-2-(E)-butenyl 4-diphosphate | intracellular | 1.17.1.2 | Thit_1147 | -
isopentenyl-diphosphate:NAD(P)+ oxidoreductase | H2O + NADP(+) + Isopentenyl diphosphate <=> H(+) + NADPH + 1-hydroxy-2-methyl-2-(E)-butenyl 4-diphosphate | intracellular | 1.17.1.2 | Thit_1147 or MetaCyc_GHTM_1184_MONOMER | -
isopentenyl-diphosphate:NAD+ oxidoreductase | H2O + NAD(+) + Isopentenyl diphosphate <=> H(+) + NADH(2-) + 1-hydroxy-2-methyl-2-(E)-butenyl 4-diphosphate | intracellular | 1.17.1.2 | Thit_1147 | -
ATP:4-(Cytidine 5'-diphospho)-2-C-methyl-D-erythritol 2-phosphotransferase | H(+) + 4-CDP-2-C-methyl-D-erythritol 2-phosphate + ADP <=> 4-CDP-2-C-methyl-D-erythritol(2-) + ATP | intracellular | 2.7.1.148 | Thit_2227 or MetaCyc_GHTM_2299_MONOMER | -
2-Phospho-4-(cytidine 5'-diphospho)-2-C-methyl-D-erythritol CMP-lyase (cyclizing) | 4-CDP-2-C-methyl-D-erythritol 2-phosphate <=> 2-C-methyl-D-erythritol 2,4-cyclic diphosphate(2-) + CMP | intracellular | 4.6.1.12 | Thit_2001 or MetaCyc_GHTM_2069_MONOMER | -
Isopentenyl-diphosphate delta3-delta2-isomerase | Dimethylallyl diphosphate <=> Isopentenyl diphosphate | intracellular | 5.3.3.2 | - | -
GPPSYN-RXN | Dimethylallyl diphosphate + Isopentenyl diphosphate <=> Geranyl diphosphate + diphosphate(3-) | intracellular | 2.5.1.1, 2.5.1.10, 2.5.1.29 | Thit_1090 | -
Geranyl-diphosphate:isopentenyl-diphosphate geranyltrans-transferase | Geranyl diphosphate + Isopentenyl diphosphate <=> diphosphate(3-) + Farnesyl diphosphate | intracellular | 2.5.1.1, 2.5.1.10, 2.5.1.29 | Thit_1090 or MetaCyc_GHTM_1127_MONOMER | -
(2E,6E)-farnesyl-diphosphate:isopentenyl-diphosphate cistransferase (adding 8 isopentenyl units) | Farnesyl diphosphate + 8 Isopentenyl diphosphate <=> 8 diphosphate(3-) + Undecaprenyl diphosphate | intracellular | 2.5.1.31 | Thit_1198 or MetaCyc_GHTM_1235_MONOMER | -
trans,trans-Farnesyl-diphosphate:isopentenyl-diphosphate farnesyltranstransferase | Farnesyl diphosphate + Isopentenyl diphosphate <=> diphosphate(3-) + Geranylgeranyl diphosphate | intracellular | 2.5.1.29 | Thit_1090 | -
(2E,6E)-farnesyl-diphosphate:isopentenyl-diphosphate farnesyltranstransferase (adding 4 isopentenyl units) | Farnesyl diphosphate + 4 Isopentenyl diphosphate <=> 4 diphosphate(3-) + all-trans-Heptaprenyl diphosphate | intracellular | 2.5.1.30 | Thit_2149 or Thit_2150 or MetaCyc_GHTM_2222_MONOMER or MetaCyc_GHTM_2221_MONOMER | -